Lysine biosynthesis in an organism or community that the file does not name
Subsystem of AAA028G02_SEED_model (celawson87/reverseEcology), a genome-scale metabolic model of an organism or community that the file does not name. It holds 5 reactions and 4 genes.
The model file names no subsystems; reactions are grouped by the subsystem or pathway that their identifiers have in BiGG, VMH, KEGG or MetaCyc, so a group may be only a fragment of its pathway.

- LL-2,6-Diaminopimelate ⇌ meso-2,6-Diaminopimelate in the cytosol_0. LL-2,6-Diaminoheptanedioate 2-epimerase (EC 5.1.1.7), encoded by AAA028G02_CDS_810.
- H+ + meso-2,6-Diaminopimelate → CO2 + L-Lysine in the cytosol_0. meso-2,6-Diaminoheptanedioate carboxy-lyase (EC 4.1.1.20), encoded by AAA028G02_CDS_1315.
- N-Succinyl-L-2,6-diaminopimelate + 2-Oxoglutarate ⇌ L-Glutamate + N-Succinyl-L-2-amino-6-oxopimelate in the cytosol_0. N-Succinyl-L-2,6-diaminoheptanedioate:2-ocoglytarate (EC 2.6.1.17), encoded by AAA028G02_CDS_1235.
- CoA + N-Succinyl-L-2-amino-6-oxopimelate → Succinyl-CoA + H2O + tetrahydrodipicolinate in the cytosol_0. Succinyl-CoA:2,3,4,5-tetrahydropyridine-2,6-dicarboxylate (EC 2.3.1.117), encoded by AAA028G02_CDS_1138.
- L-2-Amino-6-oxopimelate → H+ + H2O + tetrahydrodipicolinate in the cytosol_0. rxn03012 (EC 3.5.99.-), encoded by unknown gene.

Genes: AAA028G02_CDS_810, AAA028G02_CDS_1315, AAA028G02_CDS_1138, AAA028G02_CDS_1235